# Carbon metabolism - Methanothermobacter tenebrarum
KEGG pathway mtee01200
Organism: Methanothermobacter tenebrarum (Prokaryotes > Archaea > Methanobacteriota > Methanothermobacter)
The steps and any description are KEGG's general ones. This genome's genes are matched to them by orthology.
Class: Pathway map

Carbon metabolism is the most basic aspect of life. This map presents an overall view of central carbon metabolism, where the number of carbons is shown for each compound denoted by a circle, excluding a cofactor (CoA, CoM, THF, or THMPT) that is replaced by an asterisk. The map contains carbon utilization pathways of glycolysis (map00010), pentose phosphate pathway (map00030), and citrate cycle (map00020), and six known carbon fixation pathways (map00710 and map00720) as well as some pathways of methane metabolism (map00680). The six carbon fixation pathways are: (1) reductive pentose phosphate cycle (Calvin cycle) in plants and cyanobacteria that perform oxygenic photosynthesis, (2) reductive citrate cycle in photosynthetic green sulfur bacteria and some chemolithoautotrophs, (3) 3-hydroxypropionate bi-cycle in photosynthetic green nonsulfur bacteria, two variants of 4-hydroxybutyrate pathways in Crenarchaeota called (4) hydroxypropionate-hydroxybutyrate cycle and (5) dicarboxylate-hydroxybutyrate cycle, and (6) reductive acetyl-CoA pathway in methanogenic bacteria.

Methanogenesis, CO2 => methane (module M00567, complete in this genome):
1. CO2 <=> Formylmethanofuran. Formylmethanofuran + 2 Oxidized ferredoxin + H2O <=> Methanofuran + 2 Reduced ferredoxin + CO2 + 2 H+ (R03015, EC 1.2.7.12). Catalysed by formylmethanofuran dehydrogenase subunit A: MTTB_15400; formylmethanofuran dehydrogenase subunit B: MTTB_15420; formylmethanofuran dehydrogenase subunit C: MTTB_15410; formylmethanofuran dehydrogenase subunit D: MTTB_15390; 4Fe-4S ferredoxin: MTTB_15360; 4Fe-4S ferredoxin: MTTB_15370; 4Fe-4S ferredoxin: MTTB_15380.
2. Formylmethanofuran => 5-Formyl-5,6,7,8-tetrahydromethanopterin. Formylmethanofuran + 5,6,7,8-Tetrahydromethanopterin <=> Methanofuran + 5-Formyl-5,6,7,8-tetrahydromethanopterin (R03390, EC 2.3.1.101). Catalysed by formylmethanofuran--tetrahydromethanopterin N-formyltransferase: MTTB_01700, MTTB_07390.
3. 5-Formyl-5,6,7,8-tetrahydromethanopterin <=> 5,10-Methenyltetrahydromethanopterin. 5,10-Methenyltetrahydromethanopterin + H2O <=> 5-Formyl-5,6,7,8-tetrahydromethanopterin + H+ (R03464, EC 3.5.4.27). Catalysed by methenyltetrahydromethanopterin cyclohydrolase: MTTB_06150.
4. 5,10-Methenyltetrahydromethanopterin => 5,10-Methylenetetrahydromethanopterin. 5,10-Methylenetetrahydromethanopterin + Coenzyme F420 + H+ <=> 5,10-Methenyltetrahydromethanopterin + Reduced coenzyme F420 (R04456, EC 1.5.98.1). Catalysed by methylenetetrahydromethanopterin dehydrogenase: MTTB_00390. Alternatively: 5,10-Methenyltetrahydromethanopterin + Hydrogen <=> 5,10-Methylenetetrahydromethanopterin + H+ (R04455, EC 1.12.98.2). Catalysed by 5,10-methenyltetrahydromethanopterin hydrogenase: MTTB_02800.
5. 5,10-Methylenetetrahydromethanopterin => 5-Methyl-5,6,7,8-tetrahydromethanopterin. 5,10-Methylenetetrahydromethanopterin + Reduced coenzyme F420 <=> 5-Methyl-5,6,7,8-tetrahydromethanopterin + Coenzyme F420 (R04464, EC 1.5.98.2). Catalysed by 5,10-methylenetetrahydromethanopterin reductase: MTTB_14460.
6. 5-Methyl-5,6,7,8-tetrahydromethanopterin + Coenzyme M => 2-(Methylthio)ethanesulfonate. 5-Methyl-5,6,7,8-tetrahydromethanopterin + Coenzyme M + 2 Sodium cation(side 1) <=> 5,6,7,8-Tetrahydromethanopterin + 2-(Methylthio)ethanesulfonate + 2 Sodium cation(side 2) (R04347, EC 7.2.1.4). Catalysed by tetrahydromethanopterin S-methyltransferase subunit A: MTTB_02630; tetrahydromethanopterin S-methyltransferase subunit B: MTTB_02620; tetrahydromethanopterin S-methyltransferase subunit C: MTTB_02610; tetrahydromethanopterin S-methyltransferase subunit D: MTTB_02600; tetrahydromethanopterin S-methyltransferase subunit E: MTTB_02590; tetrahydromethanopterin S-methyltransferase subunit F: MTTB_02640; tetrahydromethanopterin S-methyltransferase subunit G: MTTB_02650; tetrahydromethanopterin S-methyltransferase subunit H: MTTB_02660.
7. 2-(Methylthio)ethanesulfonate + Coenzyme B => Methane + Coenzyme M 7-mercaptoheptanoylthreonine-phosphate heterodisulfide. Coenzyme B + 2-(Methylthio)ethanesulfonate <=> Coenzyme M 7-mercaptoheptanoylthreonine-phosphate heterodisulfide + Methane (R04541, EC 2.8.4.1). Catalysed by methyl-coenzyme M reductase alpha subunit: mcrA (MTTB_02580); methyl-coenzyme M reductase beta subunit: mcrB (MTTB_02540); methyl-coenzyme M reductase gamma subunit: mcrG (MTTB_02570).
8. Coenzyme M 7-mercaptoheptanoylthreonine-phosphate heterodisulfide => Coenzyme B + Coenzyme M. Coenzyme B + Coenzyme M + 2 Oxidized ferredoxin <=> Coenzyme M 7-mercaptoheptanoylthreonine-phosphate heterodisulfide + 2 Reduced ferredoxin + 2 H+ (R11931, EC 1.8.7.3). Catalysed by heterodisulfide reductase subunit A2: MTTB_15540; heterodisulfide reductase subunit B2: MTTB_11770; heterodisulfide reductase subunit C2: MTTB_11780. Alternatively: Coenzyme B + Coenzyme M + 2 Coenzyme F420 + 2 Reduced ferredoxin + 2 H+ <=> Coenzyme M 7-mercaptoheptanoylthreonine-phosphate heterodisulfide + 2 Reduced coenzyme F420 + 2 Oxidized ferredoxin (R11928, EC 1.8.98.4). Catalysed by heterodisulfide reductase subunit A2: MTTB_15540; heterodisulfide reductase subunit B2: MTTB_11770; heterodisulfide reductase subunit C2: MTTB_11780. Alternatively: Coenzyme B + Coenzyme M + 2 Reduced ferredoxin + 2 H+ <=> Coenzyme M 7-mercaptoheptanoylthreonine-phosphate heterodisulfide + 2 Oxidized ferredoxin + 2 Hydrogen (R11943, EC 1.8.98.5). Catalysed by heterodisulfide reductase subunit A2: MTTB_15540; heterodisulfide reductase subunit B2: MTTB_11770; heterodisulfide reductase subunit C2: MTTB_11780; F420-non-reducing hydrogenase large subunit: MTTB_02840; F420-non-reducing hydrogenase iron-sulfur subunit: MTTB_02820; F420-non-reducing hydrogenase small subunit: MTTB_02830. Alternatively: Coenzyme B + Coenzyme M + 2 Reduced ferredoxin + 2 CO2 + 2 H+ <=> Coenzyme M 7-mercaptoheptanoylthreonine-phosphate heterodisulfide + 2 Oxidized ferredoxin + 2 Formate (R11944, EC 1.8.98.6). Catalysed by formate dehydrogenase (coenzyme F420) beta subunit: MTTB_12340; heterodisulfide reductase subunit A2: MTTB_15540; heterodisulfide reductase subunit B2: MTTB_11770; heterodisulfide reductase subunit C2: MTTB_11780; F420-non-reducing hydrogenase iron-sulfur subunit: MTTB_02820.

Incomplete reductive citrate cycle, acetyl-CoA => oxoglutarate (module M00620, complete in this genome):
1. Acetyl-CoA <=> Pyruvate. 2 Reduced ferredoxin + Acetyl-CoA + CO2 + 2 H+ <=> 2 Oxidized ferredoxin + Pyruvate + CoA (R01196, EC 1.2.7.1, 1.2.7.11). Catalysed by pyruvate ferredoxin oxidoreductase alpha subunit: porA (MTTB_14570); pyruvate ferredoxin oxidoreductase beta subunit: MTTB_14580; pyruvate ferredoxin oxidoreductase delta subunit: MTTB_14560; pyruvate ferredoxin oxidoreductase gamma subunit: MTTB_14550; 2-oxoglutarate/2-oxoacid ferredoxin oxidoreductase subunit alpha: MTTB_03890; 2-oxoglutarate/2-oxoacid ferredoxin oxidoreductase subunit beta: MTTB_03880.
2. Pyruvate => Oxaloacetate. ATP + Pyruvate + HCO3- <=> ADP + Orthophosphate + Oxaloacetate (R00344, EC 6.4.1.1). Catalysed by pyruvate carboxylase subunit A: MTTB_11420; pyruvate carboxylase subunit B: MTTB_03050.
3. Oxaloacetate <=> (S)-Malate. (S)-Malate + NAD+ <=> Oxaloacetate + NADH + H+ (R00342, EC 1.1.1.37). Catalysed by malate dehydrogenase: MTTB_08480.
4. (S)-Malate <=> Fumarate. (S)-Malate <=> Fumarate + H2O (R01082, EC 4.2.1.2). Catalysed by fumarate hydratase subunit alpha: MTTB_04700, MTTB_14610; fumarate hydratase subunit beta: MTTB_02970, MTTB_11480.
5. Fumarate <=> Succinate. Fumarate + Coenzyme M + Coenzyme B <=> Succinate + Coenzyme M 7-mercaptoheptanoylthreonine-phosphate heterodisulfide (R10660, EC 1.3.4.1). Catalysed by fumarate reductase (CoM/CoB) subunit A: MTTB_00770; fumarate reductase (CoM/CoB) subunit B: MTTB_12870.
6. Succinate <=> Succinyl-CoA. ATP + Succinate + CoA <=> ADP + Orthophosphate + Succinyl-CoA (R00405, EC 6.2.1.5). Catalysed by succinyl-CoA synthetase alpha subunit: MTTB_09970; succinyl-CoA synthetase beta subunit: MTTB_03860.
7. Succinyl-CoA <=> 2-Oxoglutarate. 2 Reduced ferredoxin + Succinyl-CoA + CO2 + 2 H+ <=> 2 Oxidized ferredoxin + 2-Oxoglutarate + CoA (R01197, EC 1.2.7.11, 1.2.7.3). Catalysed by 2-oxoglutarate/2-oxoacid ferredoxin oxidoreductase subunit alpha: MTTB_03890; 2-oxoglutarate/2-oxoacid ferredoxin oxidoreductase subunit beta: MTTB_03880; 2-oxoglutarate ferredoxin oxidoreductase subunit delta: MTTB_03900; 2-oxoglutarate ferredoxin oxidoreductase subunit gamma: MTTB_03870.

Pentose phosphate pathway, archaea, fructose-6P => ribose-5P (module M00580, complete in this genome):
1. D-Fructose 6-phosphate <=> D-arabino-Hex-3-ulose 6-phosphate. D-arabino-Hex-3-ulose 6-phosphate <=> D-Fructose 6-phosphate (R05339, EC 5.3.1.27). Catalysed by 6-phospho-3-hexuloisomerase: MTTB_08920, MTTB_15610.
2. D-arabino-Hex-3-ulose 6-phosphate <=> D-Ribulose 5-phosphate. D-Ribulose 5-phosphate + Formaldehyde <=> D-arabino-Hex-3-ulose 6-phosphate (R05338, EC 4.1.2.43). Catalysed by 3-hexulose-6-phosphate synthase: MTTB_04920; bifunctional enzyme Fae/Hps: MTTB_00460.
3. D-Ribulose 5-phosphate <=> D-Ribose 5-phosphate. D-Ribose 5-phosphate <=> D-Ribulose 5-phosphate (R01056, EC 5.3.1.6). Catalysed by ribose 5-phosphate isomerase A: MTTB_06590.

Reductive citrate cycle (Arnon-Buchanan cycle) (module M00173, partly present):
1. Acetyl-CoA <=> Pyruvate. Reaction R01196 (porA, MTTB_14580, MTTB_14560, MTTB_14550, MTTB_03890, MTTB_03880), as in step 1 of module M00620.
2. Pyruvate => Phosphoenolpyruvate. ATP + Pyruvate + H2O <=> AMP + Phosphoenolpyruvate + Orthophosphate (R00199, EC 2.7.9.2). Catalysed by pyruvate, water dikinase: MTTB_02950.
3. Phosphoenolpyruvate => Oxaloacetate. Orthophosphate + Oxaloacetate <=> H2O + Phosphoenolpyruvate + CO2 (R00345, EC 4.1.1.31). Catalysed by phosphoenolpyruvate carboxylase: MTTB_04520.
  Alternative to steps 2-3: Pyruvate => Oxaloacetate. Reaction R00344 (MTTB_11420, MTTB_03050), as in step 2 of module M00620.
4. Oxaloacetate <=> (S)-Malate. Reaction R00342 (MTTB_08480), as in step 3 of module M00620.
5. (S)-Malate <=> Fumarate. Reaction R01082 (MTTB_04700, MTTB_14610, MTTB_02970, MTTB_11480), as in step 4 of module M00620.
6. Fumarate <=> Succinate. Reaction R02164 or R00402. No gene is listed for this step.
7. Succinate <=> Succinyl-CoA. Reaction R00405 (MTTB_09970, MTTB_03860), as in step 6 of module M00620.
8. Succinyl-CoA <=> 2-Oxoglutarate. Reaction R01197 (MTTB_03890, MTTB_03880, MTTB_03900, MTTB_03870), as in step 7 of module M00620.
9. 2-Oxoglutarate <=> Isocitrate. Reaction R00267. No gene is listed for this step.
10. Isocitrate => cis-Aconitate. Reaction R01900. No gene is listed for this step.
11. cis-Aconitate => Citrate. Reaction R01325. No gene is listed for this step.
12. Citrate => (3S)-Citryl-CoA. Reaction R01322. No gene is listed for this step.
13. (3S)-Citryl-CoA => Oxaloacetate + Acetyl-CoA. Reaction R00354. No gene is listed for this step.

Glycolysis (Embden-Meyerhof pathway), glucose => pyruvate (module M00001, partly present):
1. alpha-D-Glucose => alpha-D-Glucose 6-phosphate. Reaction R01786 or R02189 or R09085. No gene is listed for this step.
2. alpha-D-Glucose 6-phosphate <=> D-Fructose 6-phosphate. Reaction R13199. No gene is listed for this step.
3. D-Fructose 6-phosphate => D-Fructose 1,6-bisphosphate. Reaction R00756 or R05805. No gene is listed for this step.
4. D-Fructose 1,6-bisphosphate <=> Glycerone phosphate + D-Glyceraldehyde 3-phosphate (R01068, EC 4.1.2.13). Catalysed by fructose 1,6-bisphosphate aldolase/phosphatase: MTTB_14260; fructose-bisphosphate aldolase / 2-amino-3,7-dideoxy-D-threo-hept-6-ulosonate synthase: MTTB_10050.
5. Glycerone phosphate <=> D-Glyceraldehyde 3-phosphate. D-Glyceraldehyde 3-phosphate <=> Glycerone phosphate (R01015, EC 5.3.1.1). Catalysed by triosephosphate isomerase (TIM): MTTB_03820.
6. D-Glyceraldehyde 3-phosphate <=> 3-Phospho-D-glyceroyl phosphate. D-Glyceraldehyde 3-phosphate + Orthophosphate + NAD+ <=> 3-Phospho-D-glyceroyl phosphate + NADH + H+ (R01061, EC 1.2.1.59). Catalysed by glyceraldehyde-3-phosphate dehydrogenase (NAD(P)+) (phosphorylating): MTTB_04150. Alternatively: D-Glyceraldehyde 3-phosphate + Orthophosphate + NADP+ <=> 3-Phospho-D-glyceroyl phosphate + NADPH + H+ (R01063, EC 1.2.1.59). Catalysed by glyceraldehyde-3-phosphate dehydrogenase (NAD(P)+) (phosphorylating): MTTB_04150.
7. 3-Phospho-D-glyceroyl phosphate <=> 3-Phospho-D-glycerate. ATP + 3-Phospho-D-glycerate <=> ADP + 3-Phospho-D-glyceroyl phosphate (R01512, EC 2.7.2.3). Catalysed by phosphoglycerate kinase: MTTB_03810.
8. 3-Phospho-D-glycerate <=> 2-Phospho-D-glycerate. 2-Phospho-D-glycerate <=> 3-Phospho-D-glycerate (R01518, EC 5.4.2.12). Catalysed by 2,3-bisphosphoglycerate-independent phosphoglycerate mutase: MTTB_07470, MTTB_12580.
9. 2-Phospho-D-glycerate <=> Phosphoenolpyruvate. 2-Phospho-D-glycerate <=> Phosphoenolpyruvate + H2O (R00658, EC 4.2.1.11). Catalysed by enolase 1/2/3: MTTB_10990.
10. Phosphoenolpyruvate => Pyruvate. Reaction R00200. No gene is listed for this step.

Serine biosynthesis, glycerate-3P => serine (module M00020, partly present):
1. 3-Phospho-D-glycerate => 3-Phosphonooxypyruvate. 3-Phospho-D-glycerate + NAD+ <=> 3-Phosphonooxypyruvate + NADH + H+ (R01513, EC 1.1.1.95). Catalysed by D-3-phosphoglycerate dehydrogenase / 2-oxoglutarate reductase: MTTB_04480.
2. 3-Phosphonooxypyruvate => O-Phospho-L-serine. Reaction R04173. No gene is listed for this step.
3. O-Phospho-L-serine => L-Serine. O-Phospho-L-serine + H2O <=> L-Serine + Orthophosphate (R00582, EC 3.1.3.3). Catalysed by phosphoserine phosphatase: MTTB_13770.

Further reactions:
  Acetoacetyl-CoA <=> Acetyl-CoA. 2 Acetyl-CoA <=> CoA + Acetoacetyl-CoA (R00238, EC 2.3.1.9). Catalysed by acetyl-CoA C-acetyltransferase: MTTB_05890.
  D-Fructose 1,6-bisphosphate => D-Fructose 6-phosphate. D-Fructose 1,6-bisphosphate + H2O <=> D-Fructose 6-phosphate + Orthophosphate (R00762, EC 3.1.3.11). Catalysed by fructose 1,6-bisphosphate aldolase/phosphatase: MTTB_14260.
  Glycine => L-Serine. 5,10-Methylenetetrahydrofolate + Glycine + H2O <=> Tetrahydrofolate + L-Serine (R00945, EC 2.1.2.1). Catalysed by glycine hydroxymethyltransferase: MTTB_15520.
  Glycine => Ammonia. Glycine + Tetrahydrofolate + NAD+ <=> 5,10-Methylenetetrahydrofolate + Ammonia + CO2 + NADH + H+ (R01221, EC 1.4.1.27). Catalysed by dihydrolipoyl dehydrogenase: MTTB_13940.
  Acetate => Acetyl-CoA. ATP + Acetate + CoA <=> AMP + Diphosphate + Acetyl-CoA (R00235, EC 6.2.1.1). Catalysed by acetyl-CoA synthetase: MTTB_08590, MTTB_10530, acsA (MTTB_12660).
  CO2 <=> CO. CO + H2O + 2 Oxidized ferredoxin <=> CO2 + 2 Reduced ferredoxin + 2 H+ (R07157, EC 1.2.7.4). Catalysed by anaerobic carbon-monoxide dehydrogenase iron sulfur subunit: MTTB_14590, MTTB_14600.
  CO2 => Formate. Formate + NADP+ <=> CO2 + NADPH + H+ (R00134, EC 1.17.1.10). Catalysed by formate dehydrogenase (NADP+) alpha subunit: MTTB_15350.
  Dihydrolipoylprotein => Lipoylprotein. Dihydrolipoylprotein + NAD+ <=> Lipoylprotein + NADH + H+ (R03815, EC 1.8.1.4). Catalysed by dihydrolipoyl dehydrogenase: MTTB_13940.
  D-Ribose 5-phosphate <=> 5-Phospho-alpha-D-ribose 1-diphosphate. ATP + D-Ribose 5-phosphate <=> AMP + 5-Phospho-alpha-D-ribose 1-diphosphate (R01049, EC 2.7.6.1). Catalysed by ribose-phosphate pyrophosphokinase: MTTB_06050.
  Pyruvate => Acetyl-CoA. Pyruvate + CoA + NAD+ <=> Acetyl-CoA + CO2 + NADH + H+ (R00209, EC 1.2.1.104). Catalysed by dihydrolipoyl dehydrogenase: MTTB_13940.
  2-Oxoglutarate => Succinyl-CoA. 2-Oxoglutarate + CoA + NAD+ <=> Succinyl-CoA + CO2 + NADH + H+ (R08549, EC 1.2.1.105). Catalysed by dihydrolipoyl dehydrogenase: MTTB_13940.
  Formylmethanofuran => Formate. Formylmethanofuran + H2O <=> Formate + Methanofuran (R08060, EC 1.2.7.12). Catalysed by formylmethanofuran dehydrogenase subunit A: MTTB_15400; formylmethanofuran dehydrogenase subunit B: MTTB_15420; formylmethanofuran dehydrogenase subunit C: MTTB_15410; formylmethanofuran dehydrogenase subunit D: MTTB_15390; 4Fe-4S ferredoxin: MTTB_15360; 4Fe-4S ferredoxin: MTTB_15370; 4Fe-4S ferredoxin: MTTB_15380.
  Formate => CO2. Formate + Coenzyme F420 <=> CO2 + Reduced coenzyme F420 (R10797, EC 1.17.98.3). Catalysed by formate dehydrogenase (coenzyme F420) beta subunit: MTTB_12340.
  Links Coenzyme M + 5-Methyl-H4SPT and 2-(Methylthio)ethanesulfonate + Tetrahydrosarcinapterin. 5-Methyl-H4SPT + Coenzyme M + 2 Sodium cation(side 1) <=> Tetrahydrosarcinapterin + 2-(Methylthio)ethanesulfonate + 2 Sodium cation(side 2) (R12291, EC 7.2.1.4). Catalysed by tetrahydromethanopterin S-methyltransferase subunit A: MTTB_02630; tetrahydromethanopterin S-methyltransferase subunit B: MTTB_02620; tetrahydromethanopterin S-methyltransferase subunit C: MTTB_02610; tetrahydromethanopterin S-methyltransferase subunit D: MTTB_02600; tetrahydromethanopterin S-methyltransferase subunit E: MTTB_02590; tetrahydromethanopterin S-methyltransferase subunit F: MTTB_02640; tetrahydromethanopterin S-methyltransferase subunit G: MTTB_02650; tetrahydromethanopterin S-methyltransferase subunit H: MTTB_02660.
  Formaldehyde => 5,10-Methylenetetrahydromethanopterin. 5,6,7,8-Tetrahydromethanopterin + Formaldehyde <=> 5,10-Methylenetetrahydromethanopterin + H2O (R08058, EC 4.2.1.147). Catalysed by bifunctional enzyme Fae/Hps: MTTB_00460.

Modules complete in this genome:
  PRPP biosynthesis, ribose-5P => PRPP (M00005)
  Incomplete reductive citrate cycle, acetyl-CoA => oxoglutarate (M00620)
  Methanogenesis, CO2 => methane (M00567)
  Pentose phosphate pathway, archaea, fructose-6P => ribose-5P (M00580)
  CAM (Crassulacean acid metabolism), dark (M00168)
  Pyruvate oxidation, pyruvate => acetyl-CoA (M00307)
